AGORA2 Staphylococcus aureus subsp aureus str JKD6008: Transport, extracellular (part 2 of 2)
Organism: Staphylococcus aureus subsp aureus str JKD6008
191 reactions and 145 genes.

89. Glycyl-L-proline transport via ABC system (GLYPROabc)
   ATP [cytosol] + Glycylproline [extracellular space] + H2O [cytosol] -> ADP [cytosol] + Glycylproline [cytosol] + H+ [cytosol] + phosphate [cytosol]
   Genes: (SAA6008_RS04975 or SAA6008_RS04995) or (SAA6008_RS05005 or SAA6008_RS04965) or (SAA6008_RS04970 or SAA6008_RS04990) or SAA6008_RS13700 or (SAA6008_RS04980 or SAA6008_RS01060)

90. Glycyl-L-tyrosine transport via ABC system (GLYTYRabc)
   ATP [cytosol] + Glycyl-L-tyrosine [extracellular space] + H2O [cytosol] -> ADP [cytosol] + Glycyl-L-tyrosine [cytosol] + H+ [cytosol] + phosphate [cytosol]
   Genes: (SAA6008_RS04975 or SAA6008_RS04995) or (SAA6008_RS04965 or SAA6008_RS05005) or (SAA6008_RS04990 or SAA6008_RS04970) or SAA6008_RS13700 or (SAA6008_RS01060 or SAA6008_RS04980)

91. Glycine Reversible Transport via Proton Symport (GLYt2r)
   Glycine [extracellular space] + H+ [extracellular space] <-> Glycine [cytosol] + H+ [cytosol]
   Genes: 546342.4.1753_7.peg or 546342.4.2611_7.peg

92. H2O Transport via Diffusion (H2Ot)
   H2O [extracellular space] <-> H2O [cytosol]

93. h2s transport (diffusion) (H2St)
   Hydrogen sulfide [extracellular space] <-> Hydrogen sulfide [cytosol]

94. Heme transport via ABC system (HEMEti), EC 3.6.3.41
   ATP [cytosol] + H2O [cytosol] + Protoheme [extracellular space] -> ADP [cytosol] + H+ [cytosol] + Protoheme [cytosol] + phosphate [cytosol]
   Genes: SAA6008_RS12090 and SAA6008_RS12095 and (SAA6008_RS05235 or SAA6008_RS12100 or SAA6008_RS00475)

95. Mercury (Hg+2) ABC transporter (HG2abc)
   ATP [cytosol] + H2O [cytosol] + Hg2+ [cytosol] -> ADP [cytosol] + H+ [cytosol] + Hg2+ [extracellular space] + phosphate [cytosol]
   Genes: SAA6008_RS14185

96. Transport of L-Histidine by Y+ Transporter (HISCAT1)
   L-histidine [cytosol] <-> L-histidine [extracellular space]
   Genes: 546342.4.2473_16.peg

97. Hydroxymethylpyrimidine transport via ABC (HMPyrABC)
   4-Amino-5-hydroxymethyl-2-methylpyrimidine [extracellular space] + ATP [cytosol] + H2O [cytosol] -> 4-Amino-5-hydroxymethyl-2-methylpyrimidine [cytosol] + ADP [cytosol] + H+ [cytosol] + phosphate [cytosol]
   Genes: 546342.4.1089_29.peg

98. L-isoleucine reversible transport via proton symport (ILEt2r)
   H+ [extracellular space] + L-isoleucine [extracellular space] <-> H+ [cytosol] + L-isoleucine [cytosol]
   Genes: SAA6008_RS07265 or SAA6008_RS01445 or SAA6008_RS00835

99. Transport of L-Isoleucine  via Sodium Symport (ILEt4)
   L-isoleucine [extracellular space] + Sodium [extracellular space] -> L-isoleucine [cytosol] + Sodium [cytosol]
   Genes: 546342.4.1450_27.peg

100. Inosine Transport in via Proton Symport, Reversible (INSt2)
   H+ [extracellular space] + Inosine [extracellular space] <-> H+ [cytosol] + Inosine [cytosol]
   Genes: SAA6008_RS02805

101. Lactose transport via PEP:Pyr PTS (LACpts), EC 2.8.3.1
   Lactose [extracellular space] + Phosphoenolpyruvate [cytosol] -> Lactose 6-phosphate [cytosol] + Pyruvate [cytosol]
   Genes: SAA6008_RS12185 or SAA6008_RS12190 or SAA6008_RS12185

102. L-leucine reversible transport via proton symport (LEUt2r)
   H+ [extracellular space] + L-leucine [extracellular space] <-> H+ [cytosol] + L-leucine [cytosol]
   Genes: SAA6008_RS07265 or SAA6008_RS01445 or SAA6008_RS00835

103. Transport of L-Leucine via Sodium Symport (LEUt4)
   L-leucine [extracellular space] + Sodium [extracellular space] -> L-leucine [cytosol] + Sodium [cytosol]
   Genes: 546342.4.1450_27.peg

104. L-lysine transport out via proton antiport (cytoplasm to extracellular) (LYSt3)
   H+ [extracellular space] + L-lysine [cytosol] -> H+ [cytosol] + L-lysine [extracellular space]
   Genes: SAA6008_RS04335

105. L-Lactate Reversible Transport via Proton Symport (L_LACt2r)
   H+ [extracellular space] + L-lactate [extracellular space] <-> H+ [cytosol] + L-lactate [cytosol]
   Genes: SAA6008_RS13120 or SAA6008_RS00450

106. na1[c]/malate symporter (MALNAt)
   L-malate [extracellular space] + Sodium [extracellular space] <-> L-malate [cytosol] + Sodium [cytosol]
   Genes: SAA6008_RS15020

107. L-malate reversible transport via proton symport (MALt2r)
   H+ [extracellular space] + L-malate [extracellular space] <-> H+ [cytosol] + L-malate [cytosol]
   Genes: SAA6008_RS15020

108. maltohexaose transport via ABC system (MALTHXabc)
   ATP [cytosol] + H2O [cytosol] + Maltohexaose [extracellular space] -> ADP [cytosol] + H+ [cytosol] + Maltohexaose [cytosol] + phosphate [cytosol]
   Genes: SAA6008_RS00935 or SAA6008_RS00940 or SAA6008_RS00925 or SAA6008_RS00930

109. Maltotriose transport via ABC system (MALTTRabc), EC 3.6.3
   ATP [cytosol] + H2O [cytosol] + maltotriose [extracellular space] -> ADP [cytosol] + H+ [cytosol] + maltotriose [cytosol] + phosphate [cytosol]
   Genes: SAA6008_RS00940 and SAA6008_RS00930 and SAA6008_RS00935 and SAA6008_RS00925

110. maltose transport via ABC system (MALTabc), EC 3.6.3.19
   ATP [cytosol] + H2O [cytosol] + Maltose [extracellular space] -> ADP [cytosol] + H+ [cytosol] + Maltose [cytosol] + phosphate [cytosol]
   Genes: SAA6008_RS00925 or SAA6008_RS00925 or (SAA6008_RS00940 and SAA6008_RS00930 and SAA6008_RS00935)

111. maltose transport via PEP:Pyr PTS (MALTpts)
   Maltose [extracellular space] + Phosphoenolpyruvate [cytosol] -> Maltose 6-phosphate [cytosol] + Pyruvate [cytosol]
   Genes: unknown gene and SAA6008_RS05480 and unknown genes

112. Mannose-6-phosphate transport via phosphate antiport (MAN6Pt6_2)
   D-Mannose 6-phosphate [extracellular space] + 2 phosphate [cytosol] -> D-Mannose 6-phosphate [cytosol] + 2 phosphate [extracellular space]
   Genes: SAA6008_RS00965

113. mannose transport via ABC transporter (MANabc)
   ATP [cytosol] + H2O [cytosol] + D-Mannose [extracellular space] -> ADP [cytosol] + H+ [cytosol] + D-Mannose [cytosol] + phosphate [cytosol]

114. D-mannose transport via PEP:Pyr PTS (MANpts)
   D-Mannose [extracellular space] + Phosphoenolpyruvate [cytosol] -> D-Mannose 6-phosphate [cytosol] + Pyruvate [cytosol]
   Genes: unknown gene and SAA6008_RS05480 and SAA6008_RS14755 and SAA6008_RS14755 and SAA6008_RS14755

115. L-methionyl-L-alanine transport via ABC system (METALAabc)
   ATP [cytosol] + H2O [cytosol] + L-methionyl-L-alanine [extracellular space] -> ADP [cytosol] + H+ [cytosol] + L-methionyl-L-alanine [cytosol] + phosphate [cytosol]
   Genes: (SAA6008_RS04975 or SAA6008_RS04995) or (SAA6008_RS04965 or SAA6008_RS05005) or (SAA6008_RS04970 or SAA6008_RS04990) or SAA6008_RS13700 or (SAA6008_RS01060 or SAA6008_RS04980)

116. D-methionine transport via ABC system (METDabc)
   ATP [cytosol] + H2O [cytosol] + D-Methionine [extracellular space] -> ADP [cytosol] + H+ [cytosol] + D-Methionine [cytosol] + phosphate [cytosol]
   Genes: (SAA6008_RS04445 or SAA6008_RS02400) and unknown gene and (SAA6008_RS02395 or SAA6008_RS04440)

117. L-methionine S-oxide transport via ABC system (METSOX1abc)
   ATP [cytosol] + H2O [cytosol] + L-Methionine Sulfoxide [extracellular space] -> ADP [cytosol] + H+ [cytosol] + L-Methionine Sulfoxide [cytosol] + phosphate [cytosol]
   Genes: (SAA6008_RS04445 or SAA6008_RS02400) and (SAA6008_RS02395 or SAA6008_RS04440) and unknown gene

118. L-methionine R-oxide transport via ABC system (METSOX2abc)
   ATP [cytosol] + H2O [cytosol] + L-methionine-R-sulfoxide [extracellular space] -> ADP [cytosol] + H+ [cytosol] + L-methionine-R-sulfoxide [cytosol] + phosphate [cytosol]
   Genes: (SAA6008_RS04440 or SAA6008_RS02395) and unknown gene and (SAA6008_RS02400 or SAA6008_RS04445)

119. L-methionine transport via ABC system (METabc)
   ATP [cytosol] + H2O [cytosol] + L-methionine [extracellular space] -> ADP [cytosol] + H+ [cytosol] + L-methionine [cytosol] + phosphate [cytosol]
   Genes: 546342.4.1042_23.peg or 546342.4.2888_28.peg or 546342.4.2890_26.peg or 546342.4.488_23.peg or 546342.4.490_25.peg or 546342.4.887_23.peg or 546342.4.889_25.peg

120. L-methionine reversible transport via proton symport (METt2r)
   H+ [extracellular space] + L-methionine [extracellular space] <-> H+ [cytosol] + L-methionine [cytosol]
   Genes: 546342.4.2483.peg

121. Menaquinone Secretion/ Uptake (Menaquinone 8) (MK8t)
   Menaquinone 8 [cytosol] <-> Menaquinone 8 [extracellular space]

122. mannitol transport via PEP:Pyr PTS (MNLpts)
   D-Mannitol [extracellular space] + Phosphoenolpyruvate [cytosol] -> D-Mannitol 1-phosphate [cytosol] + Pyruvate [cytosol]
   Genes: SAA6008_RS11845 and SAA6008_RS11835 and unknown gene and SAA6008_RS11835 and SAA6008_RS05480

123. manganese transport via ABC system (MNabc), EC 3.6.3.35
   ATP [cytosol] + H2O [cytosol] + Mn2+ [extracellular space] -> ADP [cytosol] + H+ [cytosol] + Mn2+ [cytosol] + phosphate [cytosol]
   Genes: SAA6008_RS03410 and unknown gene and SAA6008_RS03415 and SAA6008_RS03405

124. manganese transport in via proton symport (MNt2)
   H+ [extracellular space] + Mn2+ [extracellular space] -> H+ [cytosol] + Mn2+ [cytosol]
   Genes: SAA6008_RS05595

125. Menaquinone 7 secretion (MQN7te)
   Menaquinone 7 [cytosol] -> Menaquinone 7 [extracellular space]

126. Nicotinic acid transport by proton symport reversible (NACt2r)
   H+ [cytosol] + Nicotinate [cytosol] <-> H+ [extracellular space] + Nicotinate [extracellular space]

127. sodium transport out via proton antiport (NAt3)
   H+ [extracellular space] + Sodium [cytosol] -> H+ [cytosol] + Sodium [extracellular space]
   Genes: (SAA6008_RS05075 or SAA6008_RS13535 or SAA6008_RS03400) or ((SAA6008_RS13535 or SAA6008_RS05075 or SAA6008_RS03400) and SAA6008_RS12765)

128. Nicotinamide transport by proton symport reversible (NCAMt2r)
   H+ [cytosol] + Nicotinamide [cytosol] <-> H+ [extracellular space] + Nicotinamide [extracellular space]

129. Transport of Ammonium ion (NH4tb), EC 3.2.1.18
   Ammonium [extracellular space] <-> Ammonium [cytosol]

130. nickel transport via ABC system (NIabc), EC 3.6.3.24
   ATP [cytosol] + H2O [cytosol] + nickel [extracellular space] -> ADP [cytosol] + H+ [cytosol] + nickel [cytosol] + phosphate [cytosol]
   Genes: SAA6008_RS15035

131. nitrate transport in via proton symport (NO3t2)
   H+ [extracellular space] + Nitrate [extracellular space] -> H+ [cytosol] + Nitrate [cytosol]
   Genes: SAA6008_RS13240

132. nitrate transport in via nitrite antiport (NO3t7)
   Nitrite [cytosol] + Nitrate [extracellular space] -> Nitrite [extracellular space] + Nitrate [cytosol]
   Genes: 546342.4.2553_9.peg

133. O2 transport in via diffusion (O2t5i)
   O2 [extracellular space] -> O2 [cytosol]

134. Lead (Pb+2) ABC transporter (PBt)
   ATP [cytosol] + H2O [cytosol] + Lead [cytosol] -> ADP [cytosol] + H+ [cytosol] + Lead [extracellular space] + phosphate [cytosol]
   Genes: SAA6008_RS14185

135. pimelate transport via diffusion, reversible (PIMEtr)
   Pimelate [extracellular space] <-> Pimelate [cytosol]

136. phosphate transport via ABC system (PIabc), EC 3.6.3.27
   ATP [cytosol] + H2O [cytosol] + phosphate [extracellular space] -> ADP [cytosol] + H+ [cytosol] + 2 phosphate [cytosol]
   Genes: SAA6008_RS07145 and SAA6008_RS07155 and SAA6008_RS07150 and SAA6008_RS07160

137. PIt6b irreversible (PIt6bi)
   H+ [extracellular space] + phosphate [extracellular space] -> H+ [cytosol] + phosphate [cytosol]
   Genes: SAA6008_RS03575

138. PIt7ir
   3 Sodium [extracellular space] + phosphate [extracellular space] -> 3 Sodium [cytosol] + phosphate [cytosol]
   Genes: SAA6008_RS00435

139. Pantothenate sodium symporter (PNTOt4)
   Sodium [extracellular space] + (R)-Pantothenate [extracellular space] -> Sodium [cytosol] + (R)-Pantothenate [cytosol]
   Genes: 546342.4.2022_1.peg

140. Diphosphate export via proton symport (PPIt2e)
   H+ [cytosol] + Diphosphate [cytosol] -> H+ [extracellular space] + Diphosphate [extracellular space]
   Genes: SAA6008_RS03575

141. Transport of Proline via Pat4 (PROPAT4te)
   L-proline [extracellular space] <-> L-proline [cytosol]
   Genes: SAA6008_RS03070

142. L proline transport in via proton symport (PROt2)
   H+ [extracellular space] + L-proline [extracellular space] -> H+ [cytosol] + L-proline [cytosol]
   Genes: SAA6008_RS03070

143. Na+/Proline-L Symporter (PROt4)
   Sodium [extracellular space] + L-proline [extracellular space] -> Sodium [cytosol] + L-proline [cytosol]
   Genes: SAA6008_RS10390

144. Putrescine-ABC transport (PTRCabc), EC 3.6.3.31
   ATP [cytosol] + H2O [cytosol] + Putrescine [extracellular space] -> ADP [cytosol] + H+ [cytosol] + phosphate [cytosol] + Putrescine [cytosol]
   Genes: SAA6008_RS05570 and unknown gene and SAA6008_RS05580 and SAA6008_RS05565 and unknown gene and SAA6008_RS05575 and unknown gene

145. riboflavin transport in via proton symport reversible (RIBFLVt2r)
   H+ [extracellular space] + Riboflavin [extracellular space] <-> H+ [cytosol] + Riboflavin [cytosol]
   Genes: SAA6008_RS07705

146. salicin transport via PEP:Pyr PTS (SALCpts)
   Phosphoenolpyruvate [cytosol] + Salicin [extracellular space] -> Pyruvate [cytosol] + Salicin 6-phosphate [cytosol]
   Genes: SAA6008_RS05480 and unknown genes

147. D sorbitol transport via PEPPyr PTS (SBTpts)
   Phosphoenolpyruvate [cytosol] + D-glucitol [extracellular space] -> Pyruvate [cytosol] + D-Sorbitol 6-phosphate [cytosol]
   Genes: unknown gene and SAA6008_RS05480 and unknown genes

148. L-serine reversible transport via proton symport (SERt2r)
   H+ [extracellular space] + L-serine [extracellular space] <-> H+ [cytosol] + L-serine [cytosol]
   Genes: SAA6008_RS08795 or SAA6008_RS13530

149. Siroheme transport via ABC system (SHEMEabc)
   ATP [cytosol] + H2O [cytosol] + Siroheme [extracellular space] -> ADP [cytosol] + H+ [cytosol] + phosphate [cytosol] + Siroheme [cytosol]

150. sulfate transport in via proton symport (SO4t2)
   H+ [extracellular space] + sulfate [extracellular space] <-> H+ [cytosol] + sulfate [cytosol]

151. spermidine transport via ABC system (SPMDabc), EC 3.6.3.31
   ATP [cytosol] + H2O [cytosol] + Spermidine [extracellular space] -> ADP [cytosol] + H+ [cytosol] + phosphate [cytosol] + Spermidine [cytosol]
   Genes: unknown gene and SAA6008_RS05570 and SAA6008_RS05580 and SAA6008_RS05565 and unknown gene and SAA6008_RS05575 and unknown gene

152. succinate transport via proton symport (SUCCt2r)
   H+ [extracellular space] + Succinate [extracellular space] <-> H+ [cytosol] + Succinate [cytosol]

153. sucrose transport via PEP:Pyr PTS (SUCpts), EC 2.7.1.69
   Phosphoenolpyruvate [cytosol] + Sucrose [extracellular space] -> Pyruvate [cytosol] + Sucrose 6-phosphate [cytosol]
   Genes: SAA6008_RS13185 and unknown gene and SAA6008_RS05480 and SAA6008_RS13185

154. Thymidine Transport in via Proton Symport Reversible (THMDt2r)
   H+ [extracellular space] + Thymidine [extracellular space] <-> H+ [cytosol] + Thymidine [cytosol]
   Genes: SAA6008_RS02805

155. Thymidine Transport in via Sodium Symport (THMDt4)
   Sodium [extracellular space] + Thymidine [extracellular space] -> Sodium [cytosol] + Thymidine [cytosol]
   Genes: SAA6008_RS01485

156. thiamine transport via ABC system (THMabc)
   ATP [cytosol] + H2O [cytosol] + Thiamin [extracellular space] -> ADP [cytosol] + H+ [cytosol] + phosphate [cytosol] + Thiamin [cytosol]

157. Thiamine Transprot (Passive - Red Blood Cell) (THMtrbc)
   Thiamin [extracellular space] <-> Thiamin [cytosol]

158. Trimethylamine N-oxide transport via proton symport, reversible (TMAOt2r)
   H+ [extracellular space] + Trimethylamine N-oxide [extracellular space] <-> H+ [cytosol] + Trimethylamine N-oxide [cytosol]

159. Trimethylamine transport via proton symport, reversible (TMAt2r)
   H+ [extracellular space] + trimethylamine [extracellular space] <-> H+ [cytosol] + trimethylamine [cytosol]

160. trehalose transport via PEP:Pyr PTS (TREpts), EC 2.7.1.69
   Phosphoenolpyruvate [cytosol] + Trehalose [extracellular space] -> Pyruvate [cytosol] + alpha,alpha-Trehalose 6-phosphate [cytosol]
   Genes: SAA6008_RS05480 and unknown genes

161. uracil transport in via proton symport (URAt2)
   H+ [extracellular space] + uracil [extracellular space] -> H+ [cytosol] + uracil [cytosol]
   Genes: SAA6008_RS06100

162. Urea Transport via Facilitate Diffusion (UREAt)
   Urea [extracellular space] <-> Urea [cytosol]
   Genes: SAA6008_RS12690

163. Uridine Transport in via Proton Symport Reversible (URIt2r)
   H+ [extracellular space] + Uridine [extracellular space] <-> H+ [cytosol] + Uridine [cytosol]
   Genes: SAA6008_RS02805

164. Uridine Transport in via Sodium Symport (URIt4)
   Sodium [extracellular space] + Uridine [extracellular space] -> Sodium [cytosol] + Uridine [cytosol]
   Genes: SAA6008_RS01485

165. L-valine reversible transport via proton symport (VALt2r)
   H+ [extracellular space] + L-valine [extracellular space] <-> H+ [cytosol] + L-valine [cytosol]
   Genes: SAA6008_RS07265 or SAA6008_RS00835 or SAA6008_RS01445

166. L-Valine Transport in via Sodium Symport (VALt4)
   Sodium [extracellular space] + L-valine [extracellular space] -> Sodium [cytosol] + L-valine [cytosol]
   Genes: 546342.4.1450_27.peg

167. xanthine transport in via proton symport (XANt2)
   H+ [extracellular space] + Xanthine [extracellular space] -> H+ [cytosol] + Xanthine [cytosol]
   Genes: 546342.4.408.peg

168. zinc transport via ABC system (ZNabc), EC 3.6.3.5
   ATP [cytosol] + H2O [cytosol] + Zinc [extracellular space] -> ADP [cytosol] + H+ [cytosol] + phosphate [cytosol] + Zinc [cytosol]
   Genes: SAA6008_RS08070 and unknown gene and SAA6008_RS08075

169. Major Facilitator (Mfs) Tcdb:2.A.18.6.3 (r1144)
   L-glutamate [extracellular space] + Sodium [extracellular space] -> L-glutamate [cytosol] + Sodium [cytosol]
   Genes: SAA6008_RS13000

170. Free Diffusion (r1421)
   formaldehyde [extracellular space] <-> formaldehyde [cytosol]

171. Major Facilitator(MFS) TCDB:2.A.1.14.6 (r2137)
   Chloride [extracellular space] <-> Chloride [cytosol]

172. 7-Aminoclonazepam transport, reversible, hypothetical reaction (t7ACZP)
   7-Aminoclonazepam [extracellular space] <-> 7-Aminoclonazepam [cytosol]

173. 7-Amino Nitrozepam transport, reversible, hypothetical reaction (tANZP)
   7-Amino Nitrozepam [extracellular space] <-> 7-Amino Nitrozepam [cytosol]

174. Chloramphenicol transport, reversible, hypothetical reaction (tCAP)
   Chloramphenicol [extracellular space] <-> Chloramphenicol [cytosol]

175. Clonazepam transport, reversible, hypothetical reaction (tCZP)
   Clonazepam [extracellular space] <-> Clonazepam [cytosol]

176. Nitrosochloramphenicol transport, reversible, hypothetical reaction (tNCAP)
   Nitrosochloramphenicol [extracellular space] <-> Nitrosochloramphenicol [cytosol]

177. Nitrazepam transport, reversible, hypothetical reaction (tNZP)
   Nitrazepam, Benzalin, Neozepam [extracellular space] <-> Nitrazepam, Benzalin, Neozepam [cytosol]

178. Adenosylcobalamin transport via ABC system (ADOCBLabc)
   Adenosylcobalamin [extracellular space] + ATP [cytosol] + H2O [cytosol] -> Adenosylcobalamin [cytosol] + ADP [cytosol] + H+ [cytosol] + phosphate [cytosol]
   Genes: 546342.4.2328_55.peg or 546342.4.659_55.peg

179. Release of B12 by SIMPle Diffusion (CBLTDe)
   Adenosylcobalamin [cytosol] -> Adenosylcobalamin [extracellular space]

180. Cob(1)alamin transport via ABC system (CBL1abc), EC 3.6.3.33
   ATP [cytosol] + Cob(I)alamin [extracellular space] + H2O [cytosol] -> ADP [cytosol] + Cob(I)alamin [cytosol] + H+ [cytosol] + phosphate [cytosol]

181. Cobalamin secretion (CBl1te)
   Cob(I)alamin [cytosol] -> Cob(I)alamin [extracellular space]

182. Copper transport via ABC system (Cuabc), EC 3.6.3.4
   ATP [cytosol] + Cu2+ [extracellular space] + H2O [cytosol] -> ADP [cytosol] + Cu2+ [cytosol] + H+ [cytosol] + phosphate [cytosol]
   Genes: SAA6008_RS14185

183. Copper export via ATPase (Cut1), EC 3.6.3, 3.6.3.4
   ATP [cytosol] + Cu2+ [cytosol] + H2O [cytosol] -> ADP [cytosol] + Cu2+ [extracellular space] + H+ [cytosol] + phosphate [cytosol]
   Genes: SAA6008_RS14185

184. H+/K+ Gastric/Non-Gastric P-ATPase And ABC ATPase (HKt), EC 3.6.3.10, 3.6.3.12
   ATP [cytosol] + H2O [cytosol] + potassium [extracellular space] -> ADP [cytosol] + H+ [extracellular space] + potassium [cytosol] + phosphate [cytosol]
   Genes: SAA6008_RS11415 or SAA6008_RS11420 or SAA6008_RS11410

185. potassium transport via uniport reversible (facilitated diffusion) (Kt1r)
   potassium [extracellular space] <-> potassium [cytosol]

186. potassium proton antiporter irreversible (Kt3)
   H+ [extracellular space] + potassium [cytosol] -> H+ [cytosol] + potassium [extracellular space]
   Genes: SAA6008_RS05500

187. ammonium transport out via K+ antiport (NH4t4)
   potassium [cytosol] + Ammonium [extracellular space] -> potassium [extracellular space] + Ammonium [cytosol]
   Genes: SAA6008_RS11205

188. magnesium transport via ABC system (MG2abc), EC 3.6.3.2
   ATP [cytosol] + H2O [cytosol] + magnesium [extracellular space] -> ADP [cytosol] + H+ [cytosol] + magnesium [cytosol] + phosphate [cytosol]

189. magnesium transport in/out via permease (no H+) (MGt5)
   magnesium [cytosol] <-> magnesium [extracellular space]
   Genes: SAA6008_RS13180 or SAA6008_RS13010

190. D-ribose transport out via ABC system (RIBABCte)
   ATP [cytosol] + H2O [cytosol] + D-ribose [cytosol] -> ADP [cytosol] + H+ [cytosol] + phosphate [cytosol] + D-ribose [extracellular space]
   Genes: unknown genes and SAA6008_RS01255 and unknown gene

191. D-ribose transport via ABC system (RIBabc), EC 3.6.3.17
   ATP [cytosol] + H2O [cytosol] + D-ribose [extracellular space] -> ADP [cytosol] + H+ [cytosol] + phosphate [cytosol] + D-ribose [cytosol]
   Genes: (unknown gene and SAA6008_RS01255 and unknown genes or SAA6008_RS01260